One subsystem of 129958.0 (lanl/friendlyNets), a genome-scale metabolic model of Carboxydothermus hydrogenoformans: 43 reactions and 29 genes.
The model file names no subsystems; reactions are grouped by the subsystem or pathway that their identifiers have in BiGG, VMH, KEGG or MetaCyc, so a group may be only a fragment of its pathway.

- ATP + CMP + H+ ⇌ ADP + CDP in the cytosol. ATP:CMP phosphotransferase (EC 2.7.4.14, 2.7.4.25), encoded by ABB14507.1.
- ATP + CDP ⇌ ADP + CTP in the cytosol. ATP:CDP phosphotransferase (EC 2.7.4.6), encoded by ABB15304.1.
- trdrd + CTP → trdox + H2O + dCTP in the cytosol. 2'-Deoxyuridine 5'-triphosphate:oxydized-thioredoxin 2'-oxidoreductase (EC 1.17.4.2), encoded by ABB15322.1.
- dCDP + ATP ⇌ dCTP + ADP in the cytosol. ATP:dCDP phosphotransferase (EC 2.7.4.6), encoded by ABB15304.1.
- NADPH + H+ + trdox ⇌ NADP + trdrd in the cytosol. NADPH:oxidized-thioredoxin oxidoreductase (EC 1.6.4.5, 1.8.1.9), encoded by ABB15870.1 or ABB13890.1 or ABB14266.1.
- UTP + trdrd → H2O + dUTP + trdox in the cytosol. 2'-Deoxyuridine 5'-triphosphate:oxydized-thioredoxin 2'-oxidoreductase (EC 1.17.4.2), encoded by ABB15322.1.
- dUDP + ATP ⇌ dUTP + ADP in the cytosol. ATP:dUDP phosphotransferase (EC 2.7.4.6), encoded by ABB15304.1.
- H2O + dUTP → PPi + 2 H+ + dUMP in the cytosol. dUTP nucleotidohydrolase (EC 3.6.1.19, 3.6.1.23), encoded by ABB14538.1.
- ATP + H+ + dUMP ⇌ ADP + dUDP in the cytosol. ATP:dUMP phosphotransferase (EC 2.7.4.4, 2.7.4.9), encoded by ABB15455.1.
- H2O + dUMP → Phosphate + Deoxyuridine in the cytosol. 2'-Deoxyuridine 5'-monophosphate phosphohydrolase (EC 3.1.3.5), encoded by ABB14913.1 or ABB14599.1 or ABB14947.1 or ABB14913.1.
- Deoxyuridine + ATP → ADP + H+ + dUMP in the cytosol. ATP:deoxyuridine 5'-phosphotransferase (EC 2.7.1.21), encoded by ABB13958.1.
- 5-10-Methylenetetrahydrofolate + dUMP + FADH2 → FAD + H+ + Tetrahydrofolate + dTMP in the cytosol. 5,10-methylenetetrahydrofolate,NADPH:dUMP C-methyltransferase (EC 2.1.1.148), no gene assigned.
- dTMP + H2O → Phosphate + Thymidine in the cytosol. Thymidylate 5'-phosphohydrolase (EC 3.1.3.35, 3.1.3.5), encoded by ABB14599.1 or ABB14913.1 or ABB14947.1.
- Thymidine + Phosphate ⇌ Thymine + deoxyribose-1-phosphate in the cytosol. thymidine:phosphate deoxy-alpha-D-ribosyltransferase (EC 2.4.2.2, 2.4.2.4), encoded by ABB14837.1.
- Phosphate + Deoxyuridine ⇌ Uracil + deoxyribose-1-phosphate in the cytosol. deoxyuridine:orthophosphate 2-deoxy-D-ribosyltransferase (EC 2.4.2.1, 2.4.2.23, 2.4.2.3), encoded by ABB14837.1.
- Uracil + ribose-5-phosphate → H2O + Pseudouridine 5'-phosphate in the cytosol. uracil hydro-lyase (adding D-ribose 5-phosphate;pseudouridine-5'-phosphate-forming) (EC 3.2.-.-, 4.2.1.70), encoded by ABB15680.1.
- Uracil + PRPP → PPi + H+ + UMP in the cytosol. UMP:diphosphate phospho-alpha-D-ribosyltransferase (EC 2.4.2.9), encoded by ABB14523.1.
- H2O + UMP → Uridine + Phosphate in the cytosol. Uridine 5'-monophosphate phosphohydrolase (EC 3.1.3.5), encoded by ABB14913.1 or ABB14599.1 or ABB14947.1.
- Phosphate + Uridine ⇌ Ribose 1-phosphate + Uracil in the cytosol. Uridine:phosphate alpha-D-ribosyltransferase (EC 2.4.2.2, 2.4.2.3), encoded by ABB14837.1.
- Phosphate + Cytidine ⇌ Cytosine + Ribose 1-phosphate in the cytosol. Cytidine:orthophosphate alpha-D-ribosyltransferase (EC 2.4.2.2), encoded by ABB14837.1.
- ATP + H+ + UMP ⇌ ADP + UDP in the cytosol. ATP:UMP phosphotransferase (EC 2.7.4.14, 2.7.4.22, 2.7.4.4), encoded by ABB15557.1.
- ATP + Thymidine → ADP + H+ + dTMP in the cytosol. ATP:thymidine 5'-phosphotransferase (EC 2.7.1.21), encoded by ABB13958.1.
- ATP + H+ + dTMP ⇌ ADP + dTDP in the cytosol. ATP:dTMP phosphotransferase (EC 2.7.4.12, 2.7.4.13, 2.7.4.9), encoded by ABB15455.1.
- ATP + dTDP ⇌ ADP + TTP in the cytosol. ATP:dTDP phosphotransferase (EC 2.7.4.6), encoded by ABB15304.1.
- H2O + CTP → PPi + CMP + 2 H+ in the cytosol. CTP diphosphohydrolase (diphosphate-forming) (EC 3.6.1.-, 3.6.1.65, 3.6.1.8), encoded by ABB15258.1.
- 2'-Deoxy-5-hydroxymethylcytidine-5'-diphosphate + ATP → 2'-Deoxy-5-hydroxymethylcytidine-5'-triphosphate + ADP in the cytosol. ATP:2'-deoxy-5-hydroxymethylcytidine-5'-diphosphate phosphotransferase (EC 2.7.4.6), encoded by ABB15304.1.
- dCMP + ATP + H+ ⇌ ADP + dCDP in the cytosol. ATP:dCMP phosphotransferase (EC 2.7.4.14, 2.7.4.25), encoded by ABB14507.1.
- H2O + dCMP → Deoxycytidine + Phosphate in the cytosol. 2'-Deoxycytidine 5'-monophosphate phosphohydrolase (EC 3.1.3.-, 3.1.3.5), encoded by ABB14599.1 or ABB14913.1 or ABB14947.1.
- H2O + H+ + Deoxycytidine → NH3 + Deoxyuridine in the cytosol. Deoxycytidine aminohydrolase (EC 3.5.4.14, 3.5.4.5), encoded by ABB14056.1.
- H2O + H+ + dCMP → dUMP + NH3 in the cytosol. dCMP aminohydrolase (EC 3.5.4.12), encoded by ABB16171.1.
- S-Dihydroorotate + H2O ⇌ N-Carbamoyl-L-aspartate + H+ in the cytosol. (S)-Dihydroorotate amidohydrolase (EC 3.5.2.3), encoded by ABB14270.1.
- Pseudouridine + ATP → Pseudouridine 5'-phosphate + ADP + H+ in the cytosol. ATP:pseudouridine 5'-phosphotransferase (EC 2.7.1.83), encoded by ABB16108.1.
- H2O + CMP → Cytidine + Phosphate in the cytosol. Cytidine-5'-monophosphate phosphohydrolase (EC 3.1.3.5, 3.1.3.91), encoded by ABB14599.1 or ABB14913.1 or ABB14947.1.
- H2O + H+ + Cytidine → NH3 + Uridine in the cytosol. Cytidine aminohydrolase (EC 3.5.4.5), encoded by ABB14056.1.
- H2O + 2 ATP + L-Glutamine + H2CO3 → 2 ADP + Phosphate + L-Glutamate + 2 H+ + Carbamoylphosphate in the cytosol. hydrogen-carbonate:L-glutamine amido-ligase (ADP-forming, carbamate-phosphorylating) (EC 6.3.5.5), encoded by ABB15456.1 and ABB13723.1.
- L-Aspartate + Carbamoylphosphate → Phosphate + H+ + N-Carbamoyl-L-aspartate in the cytosol. Carbamoyl-phosphate:L-aspartate carbamoyltransferase (EC 2.1.3.2), encoded by ABB13726.1.
- NAD + S-Dihydroorotate ⇌ NADH + H+ + Orotate in the cytosol. (S)-dihydroorotate:NAD+ oxidoreductase (EC 1.3.1.14, 1.3.3.2), encoded by ABB14866.1 or ABB14013.1.
- Orotate + PRPP → PPi + H+ + Orotidylic acid in the cytosol. Orotidine-5'-phosphate:diphosphate phospho-alpha-D-ribosyl-transferase (EC 2.4.2.10), encoded by ABB14177.1.
- Orotidylic acid + H+ → UMP + CO2 in the cytosol. orotidine-5'-phosphate carboxy-lyase (UMP-forming) (EC 4.1.1.23), encoded by ABB16044.1.
- ATP + UDP ⇌ ADP + UTP in the cytosol. ATP:UDP phosphotransferase (EC 2.7.4.6), encoded by ABB15304.1.
- H2O + UTP → PPi + 2 H+ + UMP in the cytosol. Uridine triphosphate pyrophosphohydrolase (EC 3.6.1.19, 3.6.1.8), encoded by ABB15258.1.
- H2O + ATP + L-Glutamine + UTP → ADP + Phosphate + L-Glutamate + CTP + 2 H+ in the cytosol. UTP:L-glutamine amido-ligase (ADP-forming) (EC 6.3.4.2), encoded by ABB15381.1.
- ATP + NH3 + UTP → ADP + Phosphate + CTP + 2 H+ in the cytosol. UTP:ammonia ligase(ADP-forming) (EC 6.3.4.2), encoded by ABB15381.1.

Subsystem: Pyrimidine metabolism